One subsystem of Path2Models BMID000000141540, a genome-scale metabolic model of Moranella endobia (strain PCIT): 5 reactions and 8 genes.
The model assigns no subsystems; reactions are grouped by the KEGG pathway of their KEGG reaction, so a group may be only a fragment of its pathway. Arrows are two-way because the pipeline did not curate directions.

reaction | equation | compartment | EC | gene rule | PMID
Acetyl-CoA:carbon-dioxide ligase (ADP-forming) | H(+) + malonyl-CoA(5-) + ADP + phosphate <-> acetyl-CoA(4-) + ATP + bicarbonate | intracellular | 6.4.1.2 | MEPCIT_139 or MEPCIT_236 or MEPCIT_237 or MEPCIT_338 | -
ATP:propanoate phosphotransferase | ATP + propionate <-> propanoyl phosphate + ADP | intracellular | 2.7.2.1, 2.7.2.15 | MEPCIT_364 | -
propanoyl-CoA:phosphate propanoyltransferase | CoA + propanoyl phosphate <-> propionyl-CoA(4-) + phosphate | intracellular | 2.3.1.8, 2.3.1.n10 | MEPCIT_363 | -
Succinate:CoA ligase (ADP-forming) | ADP + phosphate + succinyl-CoA(5-) <-> CoA + succinate(2-) + ATP | intracellular | 6.2.1.4, 6.2.1.5 | MEPCIT_087 or MEPCIT_088 | -
Succinate:CoA ligase (GDP-forming) | H(+) + CoA + succinate(2-) + GTP <-> GDP(2-) + phosphate + succinyl-CoA(5-) | intracellular | 6.2.1.4 | MEPCIT_087 or MEPCIT_088 | -

Subsystem: Propanoate metabolism